Lipids in an organism or community that the file does not name
Subsystem of ST32133_grampos_2022gapclosed (jeremymchacon/comets_protocols), a genome-scale metabolic model of an organism or community that the file does not name. It holds 16 reactions and 12 genes.
The model file names no subsystems; reactions are grouped by the subsystem or pathway that their identifiers have in BiGG, VMH, KEGG or MetaCyc, so a group may be only a fragment of its pathway.

1. Acetyl CoA C acyltransferase  decanoyl CoA, EC 2.3.1.16
   Acetyl-CoA + Decanoyl CoA ⇌ 3-Oxododecanoyl-CoA + CoA  (cytosol)
   Genes: ST2676252937

2. Acetyl CoA C acyltransferase  dodecanoyl CoA
   Acetyl-CoA + Dodecanoyl CoA n C120CoA ⇌ 3-Oxotetradecanoyl-CoA + CoA  (cytosol)
   Genes: ST2676252937

3. Acyl CoA dehydrogenase  2 methylbutnoyl CoA, EC 1.3.99.2
   O2 + 2 2-Methylbutanoyl-CoA → 2 H2O + 2 Trans-2-Methylbut-2-enoyl-CoA  (cytosol)
   Genes: G_ST2676250751 or ST2676255686

4. Acyl CoA dehydrogenase  decanoyl CoA, EC 1.1.1, 1.3.99.3
   NAD+ + Decanoyl CoA ⇌ Trans-Dec-2-enoyl-CoA + H+ + NADH  (cytosol)
   Genes: G_ST2676249312 or ST2676251099

5. Acyl CoA dehydrogenase  dodecanoyl CoA
   NAD+ + Dodecanoyl CoA n C120CoA ⇌ H+ + NADH + Trans Dodec 2 enoyl CoA  (cytosol)
   Genes: G_ST2676249312 or ST2676251099

6. Fatty acid  CoA ligase  Iso C140
   ATP + CoA + Fatty acid (Iso-C14:0) → AMP + Diphosphate + Iso C140 CoA  (cytosol)
   Genes: G_ST2676254345 or ST2676254780

7. 1 acylglycerol 3 phosphate O acyltransferase
   0.1 Palmitoyl-CoA (n-C16:0CoA) + 0.03 Tetradecanoyl-CoA (n-C14:0CoA) + 0.01 1 Acyl sn glycerol 3 phsophate + 0.07 Iso C170 CoA + 0.17 Anteiso C170 CoA + 0.01 Iso C140 CoA + 0.2 Iso C150 CoA + 0.34 Anteiso C150 CoA + 0.05 Iso C160 CoA + 0.03 Stearyl CoA n C180CoA ⇌ CoA + 0.01 1 2 diacyl sn glycerol 3 phosphate  (cytosol)

8. Phosphatidic acid phosphatase
   H2O + 0.01 1 2 diacyl sn glycerol 3 phosphate → Phosphate + 0.01 1 2 diacylglycerol  (cytosol)

9. UDP glucosyltransferase  diglucosyl
   2 UDPglucose + 0.01 1 2 diacylglycerol → 2 H+ + 2 UDP + 0.01 Diglucosyl 1 2 diacylglycerol  (cytosol)
   Genes: ST2676256054

10. Glycerol 3 phosphate O acyltransferase
   Glycerol 3-phosphate + 0.1 Palmitoyl-CoA (n-C16:0CoA) + 0.03 Tetradecanoyl-CoA (n-C14:0CoA) + 0.07 Iso C170 CoA + 0.17 Anteiso C170 CoA + 0.01 Iso C140 CoA + 0.2 Iso C150 CoA + 0.34 Anteiso C150 CoA + 0.05 Iso C160 CoA + 0.03 Stearyl CoA n C180CoA → CoA + 0.01 1 Acyl sn glycerol 3 phsophate  (cytosol)

11. Fatty acid  CoA ligase  anteiso C150
   ATP + CoA + Fatty acid (Anteiso-C15:0) → AMP + Diphosphate + Anteiso C150 CoA  (cytosol)
   Genes: G_ST2676254345 or ST2676254780

12. Fatty acid  CoA ligase  Iso C150
   ATP + CoA + Fatty acid (Iso-C15:0) → AMP + Diphosphate + Iso C150 CoA  (cytosol)
   Genes: G_ST2676254345 or ST2676254780

13. Fatty acid  CoA ligase  Iso C160
   ATP + CoA + Fatty acid (iso-C16:0) → AMP + Diphosphate + Iso C160 CoA  (cytosol)
   Genes: G_ST2676254345 or ST2676254780

14. Fatty acid  CoA ligase  anteiso C170
   ATP + CoA + Fatty acid (Anteiso-C17:0) → AMP + Diphosphate + Anteiso C170 CoA  (cytosol)
   Genes: G_ST2676254345 or ST2676254780

15. Fatty acid  CoA ligase  Iso C170
   ATP + CoA + Fatty acid (Iso-C17:0) → AMP + Diphosphate + Iso C170 CoA  (cytosol)
   Genes: G_ST2676254345 or ST2676254780

16. B-ketoacyl synthetase (n-C14:0), EC 2.3.1.41
   Acetyl-CoA + 17 H+ + 6 Malonyl-CoA + 12 NADPH → 6 CO2 + 7 CoA + 5 H2O + 12 NADP+ + Tetradecanoate (n-C14:0)  (cytosol)
   Genes: (G_ST2676248841 and ST2676250235) or (G_ST2676250235 and ST2676251841)